Pathway: Exopolysaccharide biosynthesis - Salmonella enterica subsp. enterica serovar Typhimurium 798
KEGG pathway sef00543
Organism: Salmonella enterica subsp. enterica serovar Typhimurium 798 (Prokaryotes > Bacteria > Enterobacteria > Salmonella)
Genes are placed on KEGG's reference pathway by orthology. The organism may not use every step.
Class: Metabolism > Glycan biosynthesis and metabolism

Genes:
* wcaJ (UMN798_2270): putative extracellular polysaccharide biosynthesis protein [K03606; EC 2.7.8.31]
* wcaI (UMN798_2273): putative glycosyltransferase [K03208]
* wcaF (UMN798_2277): acetyltransferase [K03818; EC 2.3.1.-]
* wcaE (UMN798_2278): glycosyltransferase [K13683; EC 2.4.-.-]
* wcaC (UMN798_2280): glycosyltransferase [K13684; EC 2.4.-.-]
* wcaB (UMN798_2281): putative acetyltransferase [K03819; EC 2.3.1.-]
* wcaA (UMN798_2282): colanic acid biosynthesis glycosyl transferase [K25875]
* wcaL (UMN798_2267): putative glycosyltransferase [K16703; EC 2.4.-.-]
* wcaK (UMN798_2268): colanic acid biosynthesis protein [K16710]
* rfe (UMN798_4255): putative undecaprenyl-phosphate alpha-N-acetylglucosaminyltransferase [K02851; EC 2.7.8.33, 2.7.8.35]
* rffM (UMN798_4266): putative UDP-N-acetyl-D-mannosaminuronic acid transferase [K02852; EC 2.4.1.180]
* UMN798_4264: hypothetical protein [K12582; EC 2.4.1.325]
* cysE (UMN798_4019): serine acetyltransferase [K00640; EC 2.3.1.30]
